Pathway: Acarbose and validamycin biosynthesis - Bifidobacterium animalis subsp. lactis BLC1
KEGG pathway bbc00525
Organism: Bifidobacterium animalis subsp. lactis BLC1 (Prokaryotes > Bacteria > Actinomycetota > Bifidobacterium)
Derived from the reference map by orthology, which does not show that the pathway is active here.
Class: Metabolism > Biosynthesis of other secondary metabolites

[Reactions]
- D-Glucose 1-phosphate => dTDP-glucose. dTTP + D-Glucose 1-phosphate <=> Diphosphate + dTDP-glucose (R02328, EC 2.7.7.24). Catalysed by glucose-1-phosphate thymidylyltransferase: BLC1_1333.
- dTDP-glucose => dTDP-4-oxo-6-deoxy-D-glucose. dTDP-glucose <=> dTDP-4-oxo-6-deoxy-D-glucose + H2O (R06513, EC 4.2.1.46). Catalysed by dTDP-glucose 4,6-dehydratase: BLC1_1335.
